AGORA2 Staphylococcus aureus M1359: Starch and sucrose metabolism
Organism: Staphylococcus aureus M1359
5 reactions and 3 genes.

1. beta-fructofuranosidase, EC 3.2.1.26
   Water + Sucrose 6-phosphate → D-Fructose + D-Glucose 6-phosphate  (cytosol)
   MetaNetX MNXR82862

2. Alpha-Glucosidase, EC 3.2.1.20
   Water + Maltose → 2 D-glucose  (cytosol)
   Genes: U7W_RS15475
   KEGG R00028; MetaNetX MNXR101350

3. maltose-6-phosphate hydrolase, EC 3.2.1.122
   Water + Maltose 6-phosphate → D-Glucose 6-phosphate + D-glucose  (cytosol)
   MetaNetX MNXR93691

4. maltose O-acetyltransferase, EC 2.3.1.79
   Acetyl-CoA + Maltose ⇌ Acetyl-maltose + Coenzyme A  (cytosol)
   Genes: U7W_RS07405
   MetaNetX MNXR3392

5. trehalose-6-phosphate hydrolase, EC 3.2.1.93
   Water + alpha,alpha-Trehalose 6-phosphate → D-Glucose 6-phosphate + D-glucose  (cytosol)
   Genes: U7W_RS10330
   MetaNetX MNXR93690

Genes: U7W_RS15475, U7W_RS07405, U7W_RS10330